Model Exported from COBRA Toolbox (emilpaulitz/PCM): MetaCyc:L-glutamate degradation IV
Organism: an organism or community that the file does not name
3 reactions and 12 genes.

1. succinate-semialdehyde:NAD+ oxidoreductase (R00713), EC 1.2.1.16, 1.2.1.24
   H2O, water + NAD+ + Succinate semialdehyde → NADH + H+, proton + Succinate  (chloroplast)
   Genes: Potri.016G102000 or Potri.010G174000 or Potri.008G081900
   Note: Evidence and GPR from Uniprot or BRENDA

2. 4-aminobutanoate:2-oxoglutarate aminotransferase (R01648), EC 2.6.1.19
   alpha-Ketoglutarate, 2-Oxoglutarate + H+, proton + 4-Aminobutanoate ⇌ Glutamate + Succinate semialdehyde  (chloroplast)
   Genes: Potri.016G018500 or Potri.006G020900
   Note: Evidence and GPR from Uniprot or BRENDA

3. L-glutamate 1-carboxy-lyase (4-aminobutanoate-forming) (R00261), EC 4.1.1.15
   Glutamate + H+, proton → CO2, carbon dioxide + 4-Aminobutanoate  (chloroplast)
   Genes: Potri.T059300 or Potri.010G100500 or Potri.T059200 or Potri.008G141100 or Potri.004G075300 or Potri.004G075200 or Potri.012G039000
   Note: Evidence and GPR from Uniprot or BRENDA

Genes: Potri.016G102000, Potri.010G174000, Potri.008G081900, Potri.016G018500, Potri.006G020900, Potri.T059300, Potri.010G100500, Potri.T059200, Potri.008G141100, Potri.004G075300, Potri.004G075200, Potri.012G039000